One subsystem of 450.90 (emmamglass/PATHGENN), a genome-scale metabolic model of Legionella longbeachae: 5 reactions and 11 genes.
The model file names no subsystems; reactions are grouped by the subsystem or pathway that their identifiers have in BiGG, VMH, KEGG or MetaCyc, so a group may be only a fragment of its pathway.
Gene identifiers with a prefix, such as llo:LLO_2480, appear to be sequence matches in KEGG and can belong to other species.

- 2-Phenyl-1,3-propanediol monocarbamate + NAD ⇌ 3-Carbamoyl-2-phenylpropionaldehyde + NADH + H+ in the cytosol. 2-phenyl-1,3-propanediol monocarbamate:NAD+ oxidoreductase (EC 1.1.1.1), encoded by llo:LLO_2480 or esi:Exig_1536 or hya:HY04AAS1_1631 or efq:DR75_2149 or llo:LLO_1570 or rle:RL3344.
- 4-Hydroxy-5-phenyltetrahydro-1,3-oxazin-2-one + NAD → 5-Phenyl-1,3-oxazinane-2,4-dione + NADH + H+ in the cytosol. 4-hydroxy-5-phenyltetrahydro-1,3-oxazin-2-one:NAD+ oxidoreductase (EC 1.1.1.1), encoded by llo:LLO_2480 or esi:Exig_1536 or hya:HY04AAS1_1631 or efq:DR75_2149 or llo:LLO_1570 or rle:RL3344.
- Aldophosphamide + NADH + H+ ⇌ Alcophosphamide + NAD in the cytosol. alcophosphamide:NAD+ oxidoreductase (EC 1.1.1.1), encoded by llo:LLO_2480 or esi:Exig_1536 or hya:HY04AAS1_1631 or efq:DR75_2149 or llo:LLO_1570 or rle:RL3344.
- GSH + Aldophosphamide ⇌ 4-Glutathionyl cyclophosphamide + H2O in the cytosol. 4-Glutathionyl Cyclophosphamide Hydrolase (EC 2.5.1.18), encoded by sjp:SJA_C1-19860 or hsi:BOX17_13615 or llo:LLO_1239 or calh:IJ00_09070.
- Tamoxifen + NADPH + O2 ⇌ Tamoxifen N-oxide + H2O + NADP in the cytosol. tamoxifen,NADPH:oxygen oxidoreductase (N-oxide-forming) (EC 1.14.13.8), encoded by amyc:CU254_15270.

Genes: llo:LLO_2480, esi:Exig_1536, hya:HY04AAS1_1631, efq:DR75_2149, llo:LLO_1570, rle:RL3344, sjp:SJA_C1-19860, hsi:BOX17_13615, llo:LLO_1239, calh:IJ00_09070, amyc:CU254_15270

Subsystem: Drug metabolism - cytochrome P450